One subsystem of Model Exported from COBRA Toolbox (hongzhonglu/yeast_GEM_multi_omics_analysis), a genome-scale metabolic model of Saccharomyces cerevisiae S288C: 72 reactions and 3 genes.

- laurate (s_1065) <=> laurate (s_2832) in the cytoplasm. laurate transport, cytoplasm-ER membrane, no gene assigned.
- myristate (s_1161) <=> myristate (s_2835) in the cytoplasm. myristate transport, cytoplasm-ER membrane, no gene assigned.
- palmitate (s_1286) <=> palmitate (s_2836) in the cytoplasm. palmitate transport, cytoplasm-ER membrane, no gene assigned.
- palmitoleate (s_1293) <=> palmitoleate (s_2837) in the cytoplasm. palmitoleate transport, cytoplasm-ER membrane, no gene assigned.
- stearate (s_1449) <=> stearate (s_2838) in the cytoplasm. stearate transport, cytoplasm-ER membrane, no gene assigned.
- oleate (s_1260) <=> oleate (s_2839) in the cytoplasm. oleate transport, cytoplasm-ER membrane, no gene assigned.
- malonyl-CoA (s_1101) <=> malonyl-CoA (s_2782) in the cytoplasm. malonyl-CoA transport, cytoplasm-ER membrane, no gene assigned.
- lauroyl-CoA (s_1073) <=> lauroyl-CoA (s_2781) in the cytoplasm. lauroyl-CoA transport, cytoplasm-ER membrane, no gene assigned.
- myristoyl-CoA (s_1176) <=> myristoyl-CoA (s_2787) in the cytoplasm. myristoyl-CoA transport, cytoplasm-ER membrane, no gene assigned.
- palmitoyl-CoA (s_1302) <=> palmitoyl-CoA (s_2789) in the cytoplasm. palmitoyl-CoA transport, cytoplasm-ER membrane, no gene assigned.
- palmitoleoyl-CoA(4-) (s_2877) <=> palmitoleoyl-CoA(4-) (s_2819) in the cytoplasm. palmitoleoyl-CoA transport, cytoplasm-ER membrane, no gene assigned.
- stearoyl-CoA (s_1454) <=> stearoyl-CoA (s_2791) in the cytoplasm. stearoyl-CoA transport, cytoplasm-ER membrane, no gene assigned.
- oleoyl-CoA (s_1262) <=> oleoyl-CoA (s_2821) in the cytoplasm. oleoyl-CoA transport, cytoplasm-ER membrane, no gene assigned.
- icosanoyl-CoA (s_2878) <=> icosanoyl-CoA (s_2793) in the cytoplasm. icosanoyl-CoA transport, cytoplasm-ER membrane, no gene assigned.
- docosanoyl-CoA (s_2880) <=> docosanoyl-CoA (s_2795) in the cytoplasm. docosanoyl-CoA transport, cytoplasm-ER membrane, no gene assigned.
- tetracosanoyl-CoA (s_1479) <=> tetracosanoyl-CoA (s_2797) in the cytoplasm. tetracosanoyl-CoA transport, cytoplasm-ER membrane, no gene assigned.
- hexacosanoyl-CoA (s_0816) <=> hexacosanoyl-CoA (s_2816) in the cytoplasm. hexacosanoyl-CoA transport, cytoplasm-ER membrane, no gene assigned.
- H+ (s_0794) <=> H+ (s_2783) in the cytoplasm. H+ transport, cytoplasm-ER membrane, no gene assigned.
- H2O (s_0803) <=> H2O (s_2808) in the cytoplasm. H2O transport, cytoplasm-ER membrane, encoded by AQY2 [YLL052C] or AQY1 [YPR192W].
- CO2 (s_0456) <=> CO2 (s_2784) in the cytoplasm. CO2 transport, cytoplasm-ER membrane, no gene assigned.
- CoA (s_0529) <=> CoA (s_2785) in the cytoplasm. coenzyme A transport, cytoplasm-ER membrane, no gene assigned.
- NADPH (s_1212) <=> NADPH (s_2799) in the cytoplasm. NADPH transport, cytoplasm-ER membrane, no gene assigned.
- NADP(+) (s_1207) <=> NADP(+) (s_2800) in the cytoplasm. NADP(+) transport, cytoplasm-ER membrane, no gene assigned.
- oxygen (s_1275) <=> oxygen (s_2817) in the cytoplasm. O2 transport, cytoplasm-ER membrane, no gene assigned.
- NADH (s_1203) <=> NADH (s_2818) in the cytoplasm. NADH transport, cytoplasm-ER membrane, no gene assigned.
- NAD (s_1198) <=> NAD (s_2820) in the cytoplasm. NAD transport, cytoplasm-ER membrane, no gene assigned.
- glycerol 3-phosphate (s_0767) <=> glycerol 3-phosphate (s_2934) in the cytoplasm. glycerol 3-phosphate transport, cytoplasm-ER membrane, no gene assigned.
- dihydroxyacetone phosphate (s_0629) <=> dihydroxyacetone phosphate (s_2939) in the cytoplasm. dihydroxyacetone phosphate transport, cytoplasm-ER membrane, no gene assigned.
- diphosphate (s_0633) <=> diphosphate (s_2834) in the cytoplasm. diphosphate transport, cytoplasm-ER membrane, no gene assigned.
- phosphate (s_1322) <=> phosphate (s_2966) in the cytoplasm. phosphate transport, cytoplasm-ER membrane, no gene assigned.
- CTP (s_0539) <=> CTP (s_3083) in the cytoplasm. CTP transport, cytoplasm-ER membrane, no gene assigned.
- CDP (s_0467) <=> CDP (s_3215) in the cytoplasm. CDP transport, cytoplasm-ER membrane, no gene assigned.
- CMP (s_0526) <=> CMP (s_3108) in the cytoplasm. CMP transport, cytoplasm-ER membrane, no gene assigned.
- CDP-ethanolamine (s_0474) <=> CDP-ethanolamine (s_3216) in the cytoplasm. CDP-ethanolamine transport, cytoplasm-ER membrane, no gene assigned.
- CDP-choline (s_0469) <=> CDP-choline (s_3217) in the cytoplasm. CDP-choline transport, cytoplasm-ER membrane, no gene assigned.
- ATP (s_0434) <=> ATP (s_2831) in the cytoplasm. ATP transport, cytoplasm-ER membrane, no gene assigned.
- AMP (s_0423) <=> AMP (s_2833) in the cytoplasm. AMP transport, cytoplasm-ER membrane, no gene assigned.
- L-serine (s_1039) <=> L-serine (s_3107) in the cytoplasm. L-serine transport, cytoplasm-ER membrane, encoded by GAP1 [YKR039W].
- myo-inositol (s_1153) <=> myo-inositol (s_3117) in the cytoplasm. myo-inositol transport, cytoplasm-ER membrane, no gene assigned.
- S-adenosyl-L-methionine (s_1416) <=> S-adenosyl-L-methionine (s_3182) in the cytoplasm. S-adenosyl-L-methionine transport, cytoplasm-ER membrane, no gene assigned.
- S-adenosyl-L-homocysteine (s_1413) <=> S-adenosyl-L-homocysteine (s_3183) in the cytoplasm. S-adenosyl-L-homocysteine transport, cytoplasm-ER membrane, no gene assigned.
- episterol (s_0657) <=> episterol (s_3432) in the cytoplasm. episterol transport, cytoplasm-ER membrane, no gene assigned.
- fecosterol (s_0700) <=> fecosterol (s_3435) in the cytoplasm. fecosterol transport, cytoplasm-ER membrane, no gene assigned.
- lanosterol (s_1059) <=> lanosterol (s_3438) in the cytoplasm. lanosterol transport, cytoplasm-ER membrane, no gene assigned.
- ergosterol (s_0666) <=> ergosterol (s_3441) in the cytoplasm. ergosterol transport, cytoplasm-ER membrane, no gene assigned.
- zymosterol (s_1569) <=> zymosterol (s_3444) in the cytoplasm. zymosterol transport, cytoplasm-ER membrane, no gene assigned.
- diglyceride (1-16:0, 2-16:1) (s_3497) <=> diglyceride (1-16:0, 2-16:1) (s_2967) in the cytoplasm. diglyceride (1-16:0, 2-16:1) transport, cytoplasm-ER membrane, no gene assigned.
- diglyceride (1-16:1, 2-16:1) (s_3500) <=> diglyceride (1-16:1, 2-16:1) (s_2969) in the cytoplasm. diglyceride (1-16:1, 2-16:1) transport, cytoplasm-ER membrane, no gene assigned.
- diglyceride (1-18:0, 2-16:1) (s_3502) <=> diglyceride (1-18:0, 2-16:1) (s_2971) in the cytoplasm. diglyceride (1-18:0, 2-16:1) transport, cytoplasm-ER membrane, no gene assigned.
- diglyceride (1-18:1, 2-16:1) (s_3504) <=> diglyceride (1-18:1, 2-16:1) (s_2973) in the cytoplasm. diglyceride (1-18:1, 2-16:1) transport, cytoplasm-ER membrane, no gene assigned.
- diglyceride (1-16:0, 2-18:1) (s_3506) <=> diglyceride (1-16:0, 2-18:1) (s_2968) in the cytoplasm. diglyceride (1-16:0, 2-18:1) transport, cytoplasm-ER membrane, no gene assigned.
- diglyceride (1-16:1, 2-18:1) (s_3508) <=> diglyceride (1-16:1, 2-18:1) (s_2970) in the cytoplasm. diglyceride (1-16:1, 2-18:1) transport, cytoplasm-ER membrane, no gene assigned.
- diglyceride (1-18:0, 2-18:1) (s_3510) <=> diglyceride (1-18:0, 2-18:1) (s_2972) in the cytoplasm. diglyceride (1-18:0, 2-18:1) transport, cytoplasm-ER membrane, no gene assigned.
- diglyceride (1-18:1, 2-18:1) (s_3512) <=> diglyceride (1-18:1, 2-18:1) (s_2974) in the cytoplasm. diglyceride (1-18:1, 2-18:1) transport, cytoplasm-ER membrane, no gene assigned.
- 1-phosphatidyl-1D-myo-inositol (1-16:0, 2-16:1) (s_3545) <=> 1-phosphatidyl-1D-myo-inositol (1-16:0, 2-16:1) (s_3118) in the cytoplasm. 1-phosphatidyl-1D-myo-inositol (1-16:0, 2-16:1) transport, cytoplasm-ER membrane, no gene assigned.
- 1-phosphatidyl-1D-myo-inositol (1-16:1, 2-16:1) (s_3547) <=> 1-phosphatidyl-1D-myo-inositol (1-16:1, 2-16:1) (s_3119) in the cytoplasm. 1-phosphatidyl-1D-myo-inositol (1-16:1, 2-16:1) transport, cytoplasm-ER membrane, no gene assigned.
- 1-phosphatidyl-1D-myo-inositol (1-18:0, 2-16:1) (s_3549) <=> 1-phosphatidyl-1D-myo-inositol (1-18:0, 2-16:1) (s_3120) in the cytoplasm. 1-phosphatidyl-1D-myo-inositol (1-18:0, 2-16:1) transport, cytoplasm-ER membrane, no gene assigned.
- 1-phosphatidyl-1D-myo-inositol (1-18:1, 2-16:1) (s_3551) <=> 1-phosphatidyl-1D-myo-inositol (1-18:1, 2-16:1) (s_3121) in the cytoplasm. 1-phosphatidyl-1D-myo-inositol (1-18:1, 2-16:1) transport, cytoplasm-ER membrane, no gene assigned.
- 1-phosphatidyl-1D-myo-inositol (1-16:0, 2-18:1) (s_3553) <=> 1-phosphatidyl-1D-myo-inositol (1-16:0, 2-18:1) (s_3122) in the cytoplasm. 1-phosphatidyl-1D-myo-inositol (1-16:0, 2-18:1) transport, cytoplasm-ER membrane, no gene assigned.
- 1-phosphatidyl-1D-myo-inositol (1-16:1, 2-18:1) (s_3555) <=> 1-phosphatidyl-1D-myo-inositol (1-16:1, 2-18:1) (s_3123) in the cytoplasm. 1-phosphatidyl-1D-myo-inositol (1-16:1, 2-18:1) transport, cytoplasm-ER membrane, no gene assigned.
- 1-phosphatidyl-1D-myo-inositol (1-18:0, 2-18:1) (s_3557) <=> 1-phosphatidyl-1D-myo-inositol (1-18:0, 2-18:1) (s_3124) in the cytoplasm. 1-phosphatidyl-1D-myo-inositol (1-18:0, 2-18:1) transport, cytoplasm-ER membrane, no gene assigned.
- 1-phosphatidyl-1D-myo-inositol (1-18:1, 2-18:1) (s_3559) <=> 1-phosphatidyl-1D-myo-inositol (1-18:1, 2-18:1) (s_3125) in the cytoplasm. 1-phosphatidyl-1D-myo-inositol (1-18:1, 2-18:1) transport, cytoplasm-ER membrane, no gene assigned.
- sn-glycero-3-phosphocholine (s_3447) <=> sn-glycero-3-phosphocholine (s_1433) in the cytoplasm. sn-glycero-3-phosphocholine transport, ER membrane-cytoplasm, no gene assigned.
- ergosterol ester backbone (s_3709) <=> ergosterol ester backbone (s_0672) in the cytoplasm. ergosterol ester transport, ER membrane-cytoplasm, no gene assigned. pseudo-reaction part of the SLIMEr formalism (PR #112); units in mg/gDWh
- phosphatidyl-L-serine backbone (s_3710) <=> phosphatidyl-L-serine backbone (s_1337) in the cytoplasm. phosphatidyl-L-serine transport, ER membrane-cytoplasm, no gene assigned. pseudo-reaction part of the SLIMEr formalism (PR #112); units in mg/gDWh
- phosphatidylcholine backbone (s_3711) <=> phosphatidylcholine backbone (s_1346) in the cytoplasm. phosphatidylcholine transport, ER membrane-cytoplasm, no gene assigned. pseudo-reaction part of the SLIMEr formalism (PR #112); units in mg/gDWh
- phosphatidylethanolamine backbone (s_3712) <=> phosphatidylethanolamine backbone (s_1351) in the cytoplasm. phosphatidylethanolamine transport, ER membrane-cytoplasm, no gene assigned. pseudo-reaction part of the SLIMEr formalism (PR #112); units in mg/gDWh
- triglyceride backbone (s_3713) <=> triglyceride backbone (s_1524) in the cytoplasm. triglyceride transport, ER membrane-cytoplasm, no gene assigned. pseudo-reaction part of the SLIMEr formalism (PR #112); units in mg/gDWh
- phosphatidate backbone (s_3730) => phosphatidate backbone (s_3731) in the cytoplasm. phosphatidate transport, no gene assigned. pseudo-reaction part of the SLIMEr formalism (PR #112); units in mg/gDWh
- diglyceride backbone (s_3732) => diglyceride backbone (s_3733) in the cytoplasm. diglyceride transport, no gene assigned. pseudo-reaction part of the SLIMEr formalism (PR #112); units in mg/gDWh
- sn-2-acyl-1-lysophosphatidylinositol backbone (s_3734) => sn-2-acyl-1-lysophosphatidylinositol backbone (s_3735) in the cytoplasm. sn-2-acyl-1-lysophosphatidylinositol transport, no gene assigned. pseudo-reaction part of the SLIMEr formalism (PR #112); units in mg/gDWh
- ATP (s_0434) + ADP (s_3987) <=> ADP (s_0394) + ATP (s_2831) in the cytoplasm. ATP transport, no gene assigned.

Genes: AQY2, AQY1, GAP1

Subsystem: Transport [c, erm]